Organism: Bos taurus
Category: Metabolite Pathway / Metabolic
Propagated by homology from SMP0032497

Summary:
A triglyceride (TG, triacylglycerol, TAG, or triacylglyceride) is an ester derived from glycerol and three fatty acids. Triglycerides are the main constituents of body fat in humans and other animals, as well as vegetable fat. They are also present in the blood to enable the bidirectional transference of adipose fat and blood glucose from the liver, and are a major component of human skin oils (Wikipedia). De novo biosynthesis of triglycerides is also known as the phosphatidic acid pathway, and it is mainly associated with the liver and adipose tissue. All membrane-localized enzymes are coloured dark green in the image. First, dihydroxyacetone phosphate (or glycerone phosphate) from glycolysis is used by the cytosolic enzyme glycerol-3-phosphate dehydrogenase [NAD(+)] to synthesize sn-glycerol 3-phosphate. Second, the mitochondrial outer membrane enzyme glycerol-3-phosphate acyltransferase esterifies an acyl-group to the sn-1 position of sn-glycerol 3-phosphate to form 1-acyl-sn-glycerol 3-phosphate (lysophosphatidic acid or LPA). The next three steps are localized to the endoplasmic reticulum membrane. The enzyme 1-acyl-sn-glycerol-3-phosphate acyltransferase converts LPA into phosphatidic acid (1,2-diacyl-sn-glycerol 3-phosphate) by esterifying an acyl-group to the sn-2 position of the glycerol backbone. Next, magnesium-dependent phosphatidate phosphatase catalyzes the conversion of phosphatidic acid into diacylglycerol. Last, the enzyme diacylglycerol O-acyltransferase synthesizes triacylglycerol from diacylglycerol and a fatty acyl-CoA.

Reactions:
1. NADH + Dihydroxyacetone phosphate + Hydrogen Ion => NAD + Glycerol 3-phosphate; enzyme: Glycerol-3-phosphate dehydrogenase [NAD(+)], cytoplasmic (GPD1)
2. Tetradecanoyl-CoA + Glycerol 3-phosphate => Coenzyme A + LPA(14:0/0:0); enzyme: Dihydroxyacetone phosphate acyltransferase (GNPAT)
3. Transport: LPA(14:0/0:0) [Mitochondrial Outer Membrane] => LPA(14:0/0:0) [Endoplasmic Reticulum Membrane]
4. Dihomo-gamma-Linolenoyl-CoA + LPA(14:0/0:0) => Coenzyme A + PA(14:0/20:3(8Z,11Z,14Z)); enzyme: 1-acyl-sn-glycerol-3-phosphate acyltransferase alpha (AGPAT1)
5. Water + PA(14:0/20:3(8Z,11Z,14Z)) => DG(14:0/20:3(8Z,11Z,14Z)/0:0) + Phosphate; enzyme: Lipin 1 (LPIN1)
6. Tetracosanoyl-CoA + DG(14:0/20:3(8Z,11Z,14Z)/0:0) => Coenzyme A + TG(14:0/20:3(8Z,11Z,14Z)/24:0); enzyme: Diacylglycerol O-acyltransferase 1 (DGAT1)

Linked pathways:
Glycolysis via Dihydroxyacetone phosphate

Proteins:
Glycerol-3-phosphate dehydrogenase [NAD(+)], cytoplasmic (GPD1, Q5EA88); Dihydroxyacetone phosphate acyltransferase (GNPAT, A4IF87); Lipin 1 (LPIN1, E1BPE8); Diacylglycerol O-acyltransferase 1 (DGAT1, Q8MK44); 1-acyl-sn-glycerol-3-phosphate acyltransferase alpha (AGPAT1, Q95JH2)

Metabolites:
Coenzyme A; DG(14:0/20:3(8Z,11Z,14Z)/0:0); Dihomo-gamma-Linolenoyl-CoA; Dihydroxyacetone phosphate; Glycerol 3-phosphate; Hydrogen Ion; LPA(14:0/0:0); NAD; NADH; PA(14:0/20:3(8Z,11Z,14Z)); Phosphate; TG(14:0/20:3(8Z,11Z,14Z)/24:0); Tetracosanoyl-CoA; Tetradecanoyl-CoA; Water

References:
PMID 8944226, PMID 16305752, PMID 11860120, PMID 19393038, PMID 11827942, PMID 12077321

Pathway: De Novo Triacylglycerol Biosynthesis TG(14:0/20:3(8Z,11Z,14Z)/24:0) (SMP0073007, PW074023)